# Metabolic pathways - Penaeus vannamei (Pacific white shrimp) (part 5 of 10)
KEGG pathway pvm01100
Organism: Penaeus vannamei (Pacific white shrimp) (Eukaryotes > Animals > other Arthropods > Crustaceans)
Derived from the reference map by orthology, which does not show that the pathway is active here.

Further reactions
OPC4-CoA <=> trans-2-Enoyl-OPC4-CoA. OPC4-CoA + FAD <=> trans-2-Enoyl-OPC4-CoA + FADH2 (R07896, EC 1.3.3.6). Catalysed by acyl-CoA oxidase: 113818451, 113818504, 113821460, 113829127, ACOX1.
4-Coumarate <=> p-Coumaroyl-CoA. ATP + 4-Coumarate + CoA <=> AMP + Diphosphate + p-Coumaroyl-CoA (R01616, EC 6.2.1.12). Catalysed by 4-coumarate--CoA ligase: 113804621, 113804690, 113804700, 113808480, 113810111, 113811726, 113812130.
Pyruvate <=> Oxaloacetate. ATP + Pyruvate + HCO3- <=> ADP + Orthophosphate + Oxaloacetate (R00344, EC 6.4.1.1). Catalysed by pyruvate carboxylase: PCB (113816459).
Citrate <=> Acetyl-CoA. ATP + Citrate + CoA <=> ADP + Orthophosphate + Acetyl-CoA + Oxaloacetate (R00352, EC 2.3.3.8). Catalysed by ATP citrate (pro-S)-lyase: ATPCL (113820574).
(2S)-Ethylmalonyl-CoA <=> (2R)-Ethylmalonyl-CoA (R09979, EC 5.1.99.1). Catalysed by methylmalonyl-CoA/ethylmalonyl-CoA epimerase: 113817395.
2-Oxoglutarate <=> L-Glutamate. L-Glutamate + NADP+ + H2O <=> 2-Oxoglutarate + Ammonia + NADPH + H+ (R00248, EC 1.4.1.3). Catalysed by glutamate dehydrogenase (NAD(P)+): 113812471.
D-Erythrose 4-phosphate + Glycerone phosphate <=> Sedoheptulose 1,7-bisphosphate. Sedoheptulose 1,7-bisphosphate <=> Glycerone phosphate + D-Erythrose 4-phosphate (R01829, EC 4.1.2.13). Catalysed by fructose-bisphosphate aldolase, class I: 113808336, 113808337.
7,8-Dihydroneopterin 3'-triphosphate <=> 7,8-Dihydroneopterin. 7,8-Dihydroneopterin 3'-triphosphate + 3 H2O <=> 7,8-Dihydroneopterin + 3 Orthophosphate (R04620, EC 3.1.3.1). Catalysed by alkaline phosphatase: 113803202, 113805774, 113808552, 113808761, 113812874, 113814091, 113814759, 113817521, 138863794.
Dihydropteroate <=> Dihydrofolate. ATP + Dihydropteroate + L-Glutamate <=> ADP + Orthophosphate + Dihydrofolate (R02237, EC 6.3.2.17). Catalysed by folylpolyglutamate synthase: 113807674.
3-Methyl-2-oxobutanoic acid <=> L-Valine. L-Valine + 2-Oxoglutarate <=> 3-Methyl-2-oxobutanoic acid + L-Glutamate (R01214, EC 2.6.1.42). Catalysed by branched-chain amino acid aminotransferase: Bcat.
(S)-3-Methyl-2-oxopentanoic acid <=> L-Isoleucine. L-Isoleucine + 2-Oxoglutarate <=> (S)-3-Methyl-2-oxopentanoic acid + L-Glutamate (R02199, EC 2.6.1.42). Catalysed by branched-chain amino acid aminotransferase: Bcat.
D-Glycerate <=> 2-Phospho-D-glycerate. D-Glycerate + ATP <=> 2-Phospho-D-glycerate + ADP (R08572, EC 2.7.1.165). Catalysed by glycerate 2-kinase: 113805136, 113820783.
L-Glutamate <=> L-Glutamyl-tRNA(Glu). tRNA(Glu) + L-Glutamate + ATP <=> L-Glutamyl-tRNA(Glu) + Diphosphate + AMP (R05578, EC 6.1.1.17). Catalysed by glutamyl-tRNA synthetase: GluRS-m (113803623); bifunctional glutamyl/prolyl-tRNA synthetase: GluProRS (113826345).
Malonyl-[acp] methyl ester <=> 3-Ketoglutaryl-[acp] methyl ester. Malonyl-[acp] methyl ester + Malonyl-[acyl-carrier protein] <=> 3-Ketoglutaryl-[acp] methyl ester + CO2 + Acyl-carrier protein (R10115, EC 2.3.1.179). Catalysed by 3-oxoacyl-[acyl-carrier-protein] synthase II: 113807128.
Glutaryl-[acp] methyl ester <=> 3-Ketopimeloyl-[acp] methyl ester. Glutaryl-[acp] methyl ester + Malonyl-[acyl-carrier protein] <=> 3-Ketopimeloyl-[acp] methyl ester + CO2 + Acyl-carrier protein (R10119, EC 2.3.1.179). Catalysed by 3-oxoacyl-[acyl-carrier-protein] synthase II: 113807128.
Uridine <=> alpha-D-Ribose 1-phosphate. Uridine + Orthophosphate <=> Uracil + alpha-D-Ribose 1-phosphate (R01876, EC 2.4.2.3). Catalysed by uridine phosphorylase: 113805082.
Riboflavin <=> FMN. ATP + Riboflavin <=> ADP + FMN (R00549, EC 2.7.1.26). Catalysed by riboflavin kinase: Rfk (113801170).
FMN <=> FAD. ATP + FMN <=> Diphosphate + FAD (R00161, EC 2.7.7.2). Catalysed by FAD synthetase: 113808255, 113811785.
meso-2,6-Diaminoheptanedioate <=> L-Lysine. meso-2,6-Diaminoheptanedioate <=> L-Lysine + CO2 (R00451, EC 4.1.1.20). Catalysed by diaminopimelate decarboxylase: 113808639.
L-Homocysteine <=> L-Methionine. 5-Methyltetrahydrofolate + L-Homocysteine <=> Tetrahydrofolate + L-Methionine (R00946, EC 2.1.1.13). Catalysed by 5-methyltetrahydrofolate--homocysteine methyltransferase: 113812271.
Cob(II)yrinate a,c diamide <=> Adenosyl cobyrinate a,c diamide. 2 ATP + 2 Cob(II)yrinate a,c diamide + [Reduced NADPH---hemoprotein reductase] <=> 2 Triphosphate + 2 Adenosyl cobyrinate a,c diamide + [Oxidized NADPH---hemoprotein reductase] (R12184, EC 2.5.1.17). Catalysed by cob(I)alamin adenosyltransferase: 113824347.
5-Carboxy-2-pentenoyl-CoA <=> (3S)-3-Hydroxyadipyl-CoA. 5-Carboxy-2-pentenoyl-CoA + H2O <=> (3S)-3-Hydroxyadipyl-CoA (R06942, EC 4.2.1.17). Catalysed by enoyl-CoA hydratase: Echs1; enoyl-CoA hydratase / long-chain 3-hydroxyacyl-CoA dehydrogenase: Mtpalpha.
(3S)-3-Hydroxyadipyl-CoA <=> 3-Oxoadipyl-CoA. (3S)-3-Hydroxyadipyl-CoA + NAD+ <=> 3-Oxoadipyl-CoA + NADH + H+ (R06941, EC 1.1.1.35). Catalysed by 3-hydroxyacyl-CoA dehydrogenase: 113810046.
Deamino-NAD+ <=> NAD+. ATP + Deamino-NAD+ + L-Glutamine + H2O <=> AMP + Diphosphate + NAD+ + L-Glutamate (R00257, EC 6.3.5.1). Catalysed by NAD+ synthase (glutamine-hydrolysing): 113802814, Nadsyn (113806737).
Oxaloacetate <=> L-Aspartate. L-Aspartate + 2-Oxoglutarate <=> Oxaloacetate + L-Glutamate (R00355, EC 2.6.1.1). Catalysed by aspartate aminotransferase, cytoplasmic: Got1; aspartate aminotransferase, mitochondrial: Got2.
Pyruvate <=> L-Alanine. L-Alanine + 2-Oxoglutarate <=> Pyruvate + L-Glutamate (R00258, EC 2.6.1.2). Catalysed by alanine transaminase: 113813081, 138865060.
(R)-4'-Phosphopantothenoyl-L-cysteine <=> Pantetheine 4'-phosphate. (R)-4'-Phosphopantothenoyl-L-cysteine <=> Pantetheine 4'-phosphate + CO2 (R03269, EC 4.1.1.36). Catalysed by phosphopantothenoylcysteine decarboxylase: Ppcdc (113825068).
Pantetheine 4'-phosphate <=> Dephospho-CoA. ATP + Pantetheine 4'-phosphate <=> Diphosphate + Dephospho-CoA (R03035, EC 2.7.7.3). Catalysed by phosphopantetheine adenylyltransferase / dephospho-CoA kinase: Ppat-Dpck (113826136).
7,8-Dihydroneopterin 3'-triphosphate <=> 6-Carboxy-5,6,7,8-tetrahydropterin. 7,8-Dihydroneopterin 3'-triphosphate + H2O <=> 6-Carboxy-5,6,7,8-tetrahydropterin + Acetaldehyde + Triphosphate (R09959, EC 4.1.2.50). Catalysed by 6-pyruvoyltetrahydropterin/6-carboxytetrahydropterin synthase: pr (113823282).
Acetate <=> Acetyl-CoA. ATP + Acetate + CoA <=> AMP + Diphosphate + Acetyl-CoA (R00235, EC 6.2.1.1). Catalysed by acetyl-CoA synthetase: 113805920, AcCoAS (113819304).
L-Gulonate <=> L-Gulono-1,4-lactone. L-Gulono-1,4-lactone + H2O <=> L-Gulonate (R02933, EC 3.1.1.17). Catalysed by gluconolactonase: 113807875, 113816049, 113826969.
2-Oxo-3-hydroxy-4-phosphobutanoate <=> O-Phospho-4-hydroxy-L-threonine. O-Phospho-4-hydroxy-L-threonine + 2-Oxoglutarate <=> 2-Oxo-3-hydroxy-4-phosphobutanoate + L-Glutamate (R05085, EC 2.6.1.52). Catalysed by phosphoserine aminotransferase: 113801308.
Pyridoxine phosphate <=> Pyridoxal phosphate. Pyridoxine phosphate + Oxygen <=> Hydrogen peroxide + Pyridoxal phosphate (R00278, EC 1.4.3.5). Catalysed by pyridoxamine 5'-phosphate oxidase: 113818076.
Thiamin monophosphate <=> Thiamine. Thiamin monophosphate + H2O <=> Thiamine + Orthophosphate (R02135, EC 3.1.3.1, 3.1.3.2). Catalysed by alkaline phosphatase: 113803202, 113805774, 113808552, 113808761, 113812874, 113814091, 113814759, 113817521, 138863794; low molecular weight phosphotyrosine protein phosphatase: 113818693.
Thiamine <=> Thiamin diphosphate. ATP + Thiamine <=> AMP + Thiamin diphosphate (R00619, EC 2.7.6.2). Catalysed by thiamine pyrophosphokinase: 113808694.
L-Tryptophan <=> Tryptamine. L-Tryptophan <=> Tryptamine + CO2 (R00685, EC 4.1.1.105, 4.1.1.28). Catalysed by aromatic-L-amino-acid/L-tryptophan decarboxylase: 113819273, Ddc.
17alpha-Hydroxypregnenolone <=> 17alpha-Hydroxyprogesterone. 17alpha-Hydroxypregnenolone + NAD+ <=> 17alpha-Hydroxyprogesterone + NADH + H+ (R03327, EC 1.1.1.145, 5.3.3.1). Catalysed by 3beta-hydroxy-Delta5-steroid dehydrogenase / steroid Delta-isomerase: 113815316.
17alpha-Hydroxyprogesterone <=> 5alpha-Pregnan-17alpha-ol-3,20-dione. 5alpha-Pregnan-17alpha-ol-3,20-dione + NADP+ <=> 17alpha-Hydroxyprogesterone + NADPH + H+ (R13215, EC 1.3.1.22). Catalysed by 3-oxo-5-alpha-steroid 4-dehydrogenase 1: 113823899.
Pregnenolone <=> Progesterone. Pregnenolone + NAD+ <=> Progesterone + NADH + H+ (R02216, EC 1.1.1.145, 5.3.3.1). Catalysed by 3beta-hydroxy-Delta5-steroid dehydrogenase / steroid Delta-isomerase: 113815316.
[Protein]-L-serine + UDP-N-acetyl-D-galactosamine <=> Tn antigen. UDP-N-acetyl-D-galactosamine + [Protein]-L-serine <=> UDP + Tn antigen (R05907, EC 2.4.1.41). Catalysed by polypeptide N-acetylgalactosaminyltransferase: 113801114, Pgant6 (113802886), Pgant5 (113808257), 113811660, 113817198, 113819550, Pgant2 (113820215), Pgant35A (113822322), 113822324, Pgant7 (113823747).
Tn antigen <=> Thomsen-Friedenreich antigen. UDP-D-galactose + Tn antigen <=> UDP + Thomsen-Friedenreich antigen (R05908, EC 2.4.1.122). Catalysed by glycoprotein-N-acetylgalactosamine 3-beta-galactosyltransferase: 113806687, 113806752, 113811086, 113811401, 113811402, 113814026, 113820159, 113823604, 113824585, 113829629.
L-Threonine <=> 2-Oxobutanoate. L-Threonine <=> 2-Oxobutanoate + Ammonia (R00996, EC 4.3.1.19). Catalysed by L-serine/L-threonine ammonia-lyase: 113827175.
L-Cystathionine <=> L-Cysteine. L-Cystathionine + H2O <=> L-Cysteine + Ammonia + 2-Oxobutanoate (R01001, EC 4.4.1.1). Catalysed by cystathionine gamma-lyase: Cth (113807528).
7,8-Dihydroneopterin 3'-triphosphate <=> 6-Pyruvoyltetrahydropterin. 7,8-Dihydroneopterin 3'-triphosphate <=> 6-Pyruvoyltetrahydropterin + Triphosphate (R04286, EC 4.2.3.12). Catalysed by 6-pyruvoyltetrahydropterin/6-carboxytetrahydropterin synthase: pr.
6-Pyruvoyltetrahydropterin <=> Tetrahydrobiopterin. Tetrahydrobiopterin + 2 NADP+ <=> 6-Pyruvoyltetrahydropterin + 2 NADPH + 2 H+ (R08208, EC 1.1.1.153). Catalysed by sepiapterin reductase: 113806643.
N-Acetyl-D-mannosamine 6-phosphate <=> N-Acetylneuraminate 9-phosphate. N-Acetylneuraminate 9-phosphate + Orthophosphate <=> N-Acetyl-D-mannosamine 6-phosphate + Phosphoenolpyruvate + H2O (R04435, EC 2.5.1.56, 2.5.1.57). Catalysed by sialic acid synthase: NANS (113802701).
N-Acetylneuraminate <=> CMP-N-acetylneuraminate. CTP + N-Acetylneuraminate <=> Diphosphate + CMP-N-acetylneuraminate (R01117, EC 2.7.7.43). Catalysed by N-acylneuraminate/3-deoxy-D-glycero-D-galacto-nononate cytidylyltransferase: Csas (113806787).
L-Tyrosine <=> Tyramine. L-Tyrosine <=> Tyramine + CO2 (R00736, EC 4.1.1.28). Catalysed by aromatic-L-amino-acid/L-tryptophan decarboxylase: 113819273, Ddc.
(2R)-3-Sulfolactate <=> 3-Sulfopyruvate. (2R)-3-Sulfolactate + NAD+ <=> 3-Sulfopyruvate + NADH + H+ (R07136, EC 1.1.1.37). Catalysed by malate dehydrogenase: Mdh1; malate dehydrogenase: Mdh2.
N-Acetylornithine <=> L-Ornithine. N-Acetylornithine + H2O <=> Acetate + L-Ornithine (R00669, EC 3.5.1.14). Catalysed by aminoacylase: 113810372, 113813709.
L-Aspartate <=> Iminoaspartate. L-Aspartate + NAD+ <=> Iminoaspartate + NADH + H+ (R07410, EC 1.4.1.21). Catalysed by aspartate dehydrogenase: 113814917.
L-Aspartate <=> Iminoaspartate. L-Aspartate + NADP+ <=> Iminoaspartate + NADPH + H+ (R07407, EC 1.4.1.21). Catalysed by aspartate dehydrogenase: 113814917.
L-Aspartate <=> beta-Alanine. L-Aspartate <=> beta-Alanine + CO2 (R00489, EC 4.1.1.11, 4.1.1.15). Catalysed by glutamate decarboxylase: Gad1; sulfinoalanine decarboxylase / aspartate 1-decarboxylase: 113806937, 113810978, b (113820734), 113825529.
Pantothenate <=> D-4'-Phosphopantothenate. ATP + Pantothenate <=> ADP + D-4'-Phosphopantothenate (R03018, EC 2.7.1.33). Catalysed by type II pantothenate kinase: fbl (113819409).
Dephospho-CoA <=> CoA. ATP + Dephospho-CoA <=> ADP + CoA (R00130, EC 2.7.1.24). Catalysed by phosphopantetheine adenylyltransferase / dephospho-CoA kinase: Ppat-Dpck.
Acetoacetate <=> (R)-3-Hydroxybutanoate. (R)-3-Hydroxybutanoate + NAD+ <=> Acetoacetate + NADH + H+ (R01361, EC 1.1.1.30). Catalysed by 3-hydroxybutyrate dehydrogenase: 113800614, 113802766, 113805993, 113811380, 113819961, 113820242, 113821808, 113824572, 113824573, 113825759, 138864029.
Sarcosine <=> Glycine. Sarcosine + H2O + Oxygen <=> Glycine + Formaldehyde + Hydrogen peroxide (R00610, EC 1.5.3.1). Catalysed by sarcosine oxidase / L-pipecolate oxidase: 113817851, 113821931, 113824411, 113827514, 138859292.
L-Serine <=> Pyruvate. L-Serine <=> Pyruvate + Ammonia (R00220, EC 4.3.1.17, 4.3.1.19). Catalysed by L-serine/L-threonine ammonia-lyase: 113827175.
Spermine <=> 3-Aminopropanal. Spermine + Oxygen + H2O <=> Spermidine + 3-Aminopropanal + Hydrogen peroxide (R09076, EC 1.5.3.16). Catalysed by spermine oxidase: 113811548, 113825971, 113825972, 113829234, 113829235.
3-Aminopropanal <=> beta-Alanine. 3-Aminopropanal + NAD+ + H2O <=> beta-Alanine + NADH + H+ (R00904, EC 1.2.1.3, 1.2.1.5). Catalysed by aldehyde dehydrogenase (NAD+): 113803075, Aldh, 113823713; aldehyde dehydrogenase (NAD(P)+): 113804012, Aldh-III (113807648), 113813545, 113820054, 113825730; aldehyde dehydrogenase family 9 member A1: 113817093, 113817275; aldehyde dehydrogenase family 7 member A1: Aldh7A1.
N-Acetyl-alpha-D-galactosamine 1-phosphate <=> UDP-N-acetyl-D-galactosamine. UTP + N-Acetyl-alpha-D-galactosamine 1-phosphate <=> Diphosphate + UDP-N-acetyl-D-galactosamine (R10183, EC 2.7.7.83). Catalysed by UDP-N-acetylglucosamine/UDP-N-acetylgalactosamine diphosphorylase: mmy.
(S)-Malate <=> Pyruvate + CO2. (S)-Malate + NADP+ <=> Pyruvate + CO2 + NADPH + H+ (R00216, EC 1.1.1.40). Catalysed by malate dehydrogenase (oxaloacetate-decarboxylating)(NADP+): 113811598.
Sulfate <=> Adenylyl sulfate. ATP + Sulfate <=> Diphosphate + Adenylyl sulfate (R00529, EC 2.7.7.4). Catalysed by 3'-phosphoadenosine 5'-phosphosulfate synthase: Papss (113801069).
Adenylyl sulfate <=> 3'-Phosphoadenylyl sulfate. ATP + Adenylyl sulfate <=> ADP + 3'-Phosphoadenylyl sulfate (R00509, EC 2.7.1.25). Catalysed by 3'-phosphoadenosine 5'-phosphosulfate synthase: Papss.
2,5-Dioxopentanoate <=> 2-Oxoglutarate. 2,5-Dioxopentanoate + NADP+ + H2O <=> 2-Oxoglutarate + NADPH + H+ (R00264, EC 1.2.1.3). Catalysed by aldehyde dehydrogenase (NAD+): 113803075, Aldh, 113823713.
Phenylpyruvate <=> L-Phenylalanine. L-Phenylalanine + 2-Oxoglutarate <=> Phenylpyruvate + L-Glutamate (R00694, EC 2.6.1.1, 2.6.1.5). Catalysed by tyrosine aminotransferase: 113800061; aspartate aminotransferase, cytoplasmic: Got1; aspartate aminotransferase, mitochondrial: Got2.
Phosphatidylserine <=> Phosphatidylethanolamine. Phosphatidylserine <=> Phosphatidylethanolamine + CO2 (R02055, EC 4.1.1.65). Catalysed by phosphatidylserine decarboxylase: Pisd (113808891).
Dihydrolipoylprotein <=> Enzyme N6-(dihydrolipoyl)lysine. Dihydrolipoylprotein + Lipoyl-carrier protein E2 <=> Glycine cleavage system H + Enzyme N6-(dihydrolipoyl)lysine (R12432, EC 2.3.1.204). Catalysed by lipoyltransferase 1: Lipt1.
D-Mannose 6-phosphate <=> 3-Deoxy-D-glycero-D-galacto-non-2-ulopyranosonate 9-phosphate. Phosphoenolpyruvate + D-Mannose 6-phosphate + H2O <=> 3-Deoxy-D-glycero-D-galacto-non-2-ulopyranosonate 9-phosphate + Orthophosphate (R11439, EC 2.5.1.132). Catalysed by sialic acid synthase: NANS.
3-Deoxy-D-glycero-D-galacto-non-2-ulopyranosonate <=> CMP-3-deoxy-D-glycero-D-galacto-non-2-ulopyranosonate. CTP + 3-Deoxy-D-glycero-D-galacto-non-2-ulopyranosonate <=> Diphosphate + CMP-3-deoxy-D-glycero-D-galacto-non-2-ulopyranosonate (R11441, EC 2.7.7.92). Catalysed by N-acylneuraminate/3-deoxy-D-glycero-D-galacto-nononate cytidylyltransferase: Csas.
UDP-glucuronate <=> UDP-D-xylose. UDP-glucuronate <=> UDP-D-xylose + CO2 (R01384, EC 4.1.1.35). Catalysed by UDP-glucuronate decarboxylase: Uxs (113803893).
N-Acetyl-D-glucosamine <=> N-Acetyl-D-glucosamine 6-phosphate. ATP + N-Acetyl-D-glucosamine <=> ADP + N-Acetyl-D-glucosamine 6-phosphate (R01201, EC 2.7.1.59). Catalysed by N-acetylglucosamine kinase: Nagk (113804641).
N-Acylsphingosine <=> Glucosylceramide. UDP-glucose + N-Acylsphingosine <=> UDP + Glucosylceramide (R01497, EC 2.4.1.80). Catalysed by ceramide glucosyltransferase: GlcT (113811661).
Betaine aldehyde <=> Betaine. Betaine aldehyde + NAD+ + H2O <=> Betaine + NADH + 2 H+ (R02565, EC 1.2.1.8). Catalysed by aldehyde dehydrogenase family 7 member A1: Aldh7A1.
Betaine aldehyde <=> Betaine. Betaine aldehyde + NADP+ + H2O <=> Betaine + NADPH + 2 H+ (R02566, EC 1.2.1.8). Catalysed by aldehyde dehydrogenase family 7 member A1: Aldh7A1.
Lactosylceramide <=> Globotriaosylceramide. UDP-D-galactose + Lactosylceramide <=> UDP + Globotriaosylceramide (R05960, EC 2.4.1.228). Catalysed by lactosylceramide 4-alpha-galactosyltransferase: 113802618, 113807137, 113818701, 113819942, 113819943, 113826491, 113830017, 138861846, 138861996.
Lc3Cer <=> Lc4Cer. UDP-D-galactose + Lc3Cer <=> UDP + Lc4Cer (R06006, EC 2.4.1.86). Catalysed by beta-1,3-galactosyltransferase 1: 113816260, 138862085.
Hexadecanoic acid <=> Palmitoyl-CoA. ATP + Hexadecanoic acid + CoA <=> AMP + Palmitoyl-CoA + Diphosphate (R01280, EC 6.2.1.3). Catalysed by long-chain-fatty-acid---CoA ligase: 113809380, 113810702, 113810703, 113823871, Acsl (113827572); long-chain-fatty-acid---CoA ligase: bgm (113800965), 113814208.
Ubiquinone + NADH + H+ => Ubiquinol + NAD+. Ubiquinone + NADH + H+ + 4 H+ <=> Ubiquinol + NAD+ + 4 H+ (R11945, EC 7.1.1.2). Catalysed by NADH-ubiquinone oxidoreductase chain 1: 113820287, 138863283, ND1 (5333210); NADH-ubiquinone oxidoreductase chain 2: 138863176, 138865821, ND2 (5333216); NADH-ubiquinone oxidoreductase chain 3: ND3 (5333208); NADH-ubiquinone oxidoreductase chain 4: 138859543, 138859544, 138859562, ND4 (5333213); NADH-ubiquinone oxidoreductase chain 4L: ND4L (5333212); NADH-ubiquinone oxidoreductase chain 5: 138863175, ND5 (5333211); NADH-ubiquinone oxidoreductase chain 6: ND6 (5333217); NADH dehydrogenase (ubiquinone) Fe-S protein 1: ND-75 (113819863); NADH dehydrogenase (ubiquinone) Fe-S protein 2: ND-49 (113803425); NADH dehydrogenase (ubiquinone) Fe-S protein 3: ND-30 (113825517); NADH dehydrogenase (ubiquinone) Fe-S protein 8: ND-23 (113814727); NADH dehydrogenase (ubiquinone) flavoprotein 1: ND-51 (113820765); NADH dehydrogenase (ubiquinone) flavoprotein 2: ND-24 (113823591).
Ubiquinone + Succinate <=> Ubiquinol + Fumarate (R13223, EC 1.3.5.1). Catalysed by succinate dehydrogenase (ubiquinone) flavoprotein subunit: SdhA; succinate dehydrogenase (ubiquinone) iron-sulfur subunit: SdhB.
D-Ribose 5-phosphate <=> 5-Phospho-alpha-D-ribose 1-diphosphate. ATP + D-Ribose 5-phosphate <=> AMP + 5-Phospho-alpha-D-ribose 1-diphosphate (R01049, EC 2.7.6.1). Catalysed by ribose-phosphate pyrophosphokinase: Prps (113826905).
(Glc)3 (GlcNAc)2 (Man)9 (PP-Dol)1 + Protein asparagine <=> Dolichyl diphosphate + (Glc)3 (GlcNAc)2 (Man)9 (Asn)1. Protein asparagine + G00008 <=> Dolichyl diphosphate + G00009 (R05976, EC 2.4.99.18). Catalysed by dolichyl-diphosphooligosaccharide---protein glycosyltransferase: 113800222, 113828446; dolichyl-diphosphooligosaccharide---protein glycosyltransferase subunit 1 (ribophorin I): 113802110; dolichyl-diphosphooligosaccharide---protein glycosyltransferase subunit 2 (ribophorin II): OstDelta (113817801); dolichyl-diphosphooligosaccharide---protein glycosyltransferase subunit DAD1/OST2: Dad1 (113807651).
ADP + Orthophosphate <=> ATP + H2O. ATP + H2O <=> ADP + Orthophosphate (R00086, EC 3.6.1.15, 3.6.1.5). Catalysed by apyrase: 113817837; nucleoside-triphosphatase: 113810628.
Malonyl-[acyl-carrier protein] + Hexadecanoyl-[acp] <=> 3-Oxostearoyl-[acp]. Hexadecanoyl-[acp] + Malonyl-[acyl-carrier protein] <=> 3-Oxostearoyl-[acp] + Acyl-carrier protein + CO2 (R07762, EC 2.3.1.179, 2.3.1.199). Catalysed by 3-oxoacyl-[acyl-carrier-protein] synthase II: 113807128; elongation of very long chain fatty acids protein 6: Baldspot (113816547).
Tetradecanoyl-[acp] <=> Tetradecanoic acid. Tetradecanoyl-[acp] + H2O <=> Acyl-carrier protein + Tetradecanoic acid (R08159, EC 3.1.2.14). Catalysed by fatty acid synthase, animal type: 113815940.
Hexadecanoyl-[acp] <=> Hexadecanoic acid. Hexadecanoyl-[acp] + H2O <=> Acyl-carrier protein + Hexadecanoic acid (R01706, EC 2.3.1.85). Catalysed by fatty acid synthase, animal type: 113815940.
Hexadecanoic acid <=> Palmitoyl-CoA. Palmitoyl-CoA + H2O <=> CoA + Hexadecanoic acid (R01274, EC 3.1.2.2, 3.1.2.22). Catalysed by acyl-coenzyme A thioesterase 1/2/4: 113820860, 113826690; palmitoyl-protein thioesterase: Ppt2 (113807277), Ppt1 (113813421).
Palmitoyl-CoA + Retinol <=> CoA + Retinyl palmitate (R02367, EC 2.3.1.76). Catalysed by diacylglycerol O-acyltransferase 1: mdy.
Retinol <=> Retinal. Retinol + NAD+ <=> Retinal + NADH + H+ (R02124, EC 1.1.1.1, 1.1.1.105). Catalysed by S-(hydroxymethyl)glutathione dehydrogenase / alcohol dehydrogenase: 113800170, 113800171; all-trans-retinol dehydrogenase (NAD+): 113800547, 113807126, 113807853, 113817581.
Retinoate <=> all-trans-4-Hydroxyretinoic acid. Retinoate + [Reduced NADPH---hemoprotein reductase] + Oxygen <=> all-trans-4-Hydroxyretinoic acid + [Oxidized NADPH---hemoprotein reductase] + H2O (R08392, EC 1.14.14.1). Catalysed by cytochrome P450 family 3 subfamily A: 138865252.
Links Retinol and Retinyl ester. Acyl-CoA + Retinol <=> CoA + Retinyl ester (R02366, EC 2.3.1.76). Catalysed by diacylglycerol O-acyltransferase 1: mdy.
11-cis-Retinol <=> 11-cis-Retinyl palmitate. Palmitoyl-CoA + 11-cis-Retinol <=> CoA + 11-cis-Retinyl palmitate (R08381, EC 2.3.1.76). Catalysed by diacylglycerol O-acyltransferase 1: mdy.
Retinol <=> Retinal. Retinol + NADP+ <=> Retinal + NADPH + H+ (R08379, EC 1.1.1.300). Catalysed by dehydrogenase/reductase SDR family member 4: Dhrs4 (113824316); retinol dehydrogenase 12: 113805662, 113810731, 113810738, 113817096, 113818454, 113820579, 113820580, 113826886.
Pantetheine 4'-phosphate <=> Dephospho-CoA. Dephospho-CoA + H2O <=> Pantetheine 4'-phosphate + AMP (R03036, EC 3.6.1.9). Catalysed by ectonucleotide pyrophosphatase/phosphodiesterase family member 1/3: 113801045, 113806994, 113814307, 113815012.
Acetyl-CoA <=> Malonyl-CoA. Malonyl-CoA <=> Acetyl-CoA + CO2 (R00233, EC 4.1.1.9). Catalysed by malonyl-CoA decarboxylase: 113823999.
Malonyl-CoA <=> Very-long-chain 3-oxoacyl-CoA. Very-long-chain acyl-CoA + Malonyl-CoA <=> Very-long-chain 3-oxoacyl-CoA + CO2 + CoA (R10825, EC 2.3.1.199). Catalysed by elongation of very long chain fatty acids protein 6: Baldspot; elongation of very long chain fatty acids protein 4: 113828953; elongation of very long chain fatty acids protein 7: 113808880.
Acetoacetyl-CoA <=> Acetoacetate. Succinyl-CoA + Acetoacetate <=> Succinate + Acetoacetyl-CoA (R00410, EC 2.8.3.5). Catalysed by 3-oxoacid CoA-transferase: SCOT (113815045).
Acetoacetyl-CoA <=> Acetoacetate. ATP + Acetoacetate + CoA <=> AMP + Diphosphate + Acetoacetyl-CoA (R01357, EC 6.2.1.16). Catalysed by acetoacetyl-CoA synthetase: 113815215.
Cholesterol <=> 7-Dehydrocholesterol. Cholesterol + Oxygen + NADH + H+ <=> 7-Dehydrocholesterol + NAD+ + 2 H2O (R11007, EC 1.14.19.21). Catalysed by cholesterol 7-desaturase: nvd (113823163).
Cholesterol <=> 7-Dehydrocholesterol. Cholesterol + Oxygen + NADPH + H+ <=> 7-Dehydrocholesterol + NADP+ + 2 H2O (R11008, EC 1.14.19.21). Catalysed by cholesterol 7-desaturase: nvd.
Episterol <=> 5,7,24(28)-Ergostatrienol. Episterol + 2 Ferrocytochrome b5 + Oxygen + 2 H+ <=> 5,7,24(28)-Ergostatrienol + 2 Ferricytochrome b5 + 2 H2O (R07505). Catalysed by Delta7-sterol 5-desaturase: 113810916.
24-Methylenecholesterol <=> 24-epi-Campesterol. 24-Methylenecholesterol + NADPH + H+ <=> 24-epi-Campesterol + NADP+ (R11096, EC 1.3.1.-). Catalysed by Delta24-sterol reductase: 113816839, 113829565.
Carnosine <=> beta-Alanyl-N(pi)-methyl-L-histidine. S-Adenosyl-L-methionine + Carnosine <=> S-Adenosyl-L-homocysteine + beta-Alanyl-N(pi)-methyl-L-histidine (R02144, EC 2.1.1.22). Catalysed by carnosine N-methyltransferase: 113816903.
beta-Alanine <=> Carnosine. Carnosine + H2O <=> beta-Alanine + L-Histidine (R01166, EC 3.4.13.18). Catalysed by cytosolic nonspecific dipeptidase: 113817185, Cndp2 (113817189).
3-Oxopropanoate <=> beta-Alanine. beta-Alanine + 2-Oxoglutarate <=> 3-Oxopropanoate + L-Glutamate (R00908, EC 2.6.1.19). Catalysed by 4-aminobutyrate aminotransferase / (S)-3-amino-2-methylpropionate transaminase: 113823514, Gabat.
Propanoyl-CoA <=> (S)-Methylmalonyl-CoA. (S)-Methylmalonyl-CoA <=> Propanoyl-CoA + CO2 (R00923, EC 4.1.1.-). Catalysed by ethylmalonyl-CoA/methylmalonyl-CoA decarboxylase: 113812256.
Methylmalonate <=> (R)-Methylmalonyl-CoA. Methylmalonate + CoA + ATP <=> (R)-Methylmalonyl-CoA + AMP + Diphosphate (R03383, EC 6.2.1.-). Catalysed by malonyl-CoA/methylmalonyl-CoA synthetase: Acsf3 (113810650).
Propanoyl-CoA <=> Enzyme N6-(S-propyldihydrolipoyl)lysine. Propanoyl-CoA + Enzyme N6-(dihydrolipoyl)lysine <=> CoA + Enzyme N6-(S-propyldihydrolipoyl)lysine (R10998, EC 2.3.1.168). Catalysed by 2-oxoisovalerate dehydrogenase E2 component (dihydrolipoyl transacylase): Dbct.
L-Glutamate <=> L-Glutamine. L-Glutamine + H2O <=> L-Glutamate + Ammonia (R00256, EC 3.5.1.2, 6.3.5.5). Catalysed by glutaminase: 113811381, 113813618, 113818992, 113819794; carbamoyl-phosphate synthase / aspartate carbamoyltransferase / dihydroorotase: r.
2-Oxoglutaramate <=> 2-Oxoglutarate. 2-Oxoglutaramate + H2O <=> 2-Oxoglutarate + Ammonia (R00269, EC 3.5.1.3). Catalysed by omega-amidase: 113826831.
2-Oxoglutarate <=> L-Glutamate. 2 L-Glutamate + NAD+ <=> L-Glutamine + 2-Oxoglutarate + NADH + H+ (R00093, EC 1.4.1.14). Catalysed by glutamate synthase (NADH): 113799962.
2-Oxoglutarate <=> L-Glutamate. L-Glutamate + NAD+ + H2O <=> 2-Oxoglutarate + Ammonia + NADH + H+ (R00243, EC 1.4.1.3). Catalysed by glutamate dehydrogenase (NAD(P)+): 113812471.
Glycine + 2-Oxoglutarate <=> Glyoxylate + L-Glutamate. Glycine + H2O + Oxygen <=> Glyoxylate + Ammonia + Hydrogen peroxide (R00366, EC 1.4.3.3). Catalysed by D-amino-acid oxidase: Daao2 (113821591).
Glyoxylate <=> Glycolate. Glycolate + NADP+ <=> Glyoxylate + NADPH + H+ (R00465, EC 1.1.1.79). Catalysed by glyoxylate/hydroxypyruvate reductase: 113806196.
Glyoxylate <=> (4R)-4-Hydroxy-2-oxoglutarate. (4R)-4-Hydroxy-2-oxoglutarate <=> Pyruvate + Glyoxylate (R00471, EC 4.1.3.16). Catalysed by 4-hydroxy-2-oxoglutarate aldolase: 113818492.
(4R)-4-Hydroxy-2-oxoglutarate <=> L-erythro-4-Hydroxyglutamate. L-erythro-4-Hydroxyglutamate + 2-Oxoglutarate <=> (4R)-4-Hydroxy-2-oxoglutarate + L-Glutamate (R05052, EC 2.6.1.1). Catalysed by aspartate aminotransferase, cytoplasmic: Got1; aspartate aminotransferase, mitochondrial: Got2.
L-Serine + Glyoxylate <=> Glycine + Hydroxypyruvate. L-Serine + Pyruvate <=> Hydroxypyruvate + L-Alanine (R00585, EC 2.6.1.51). Catalysed by alanine-glyoxylate transaminase / serine-glyoxylate transaminase / serine-pyruvate transaminase: Agxt.
Pyridoxine <=> Pyridoxine phosphate. ATP + Pyridoxine <=> ADP + Pyridoxine phosphate (R01909, EC 2.7.1.35). Catalysed by pyridoxine kinase: Pdxk (113803988).
Pyridoxine <=> Pyridoxine phosphate. Pyridoxine + Orthophosphate <=> Pyridoxine phosphate + H2O (R01911, EC 3.1.3.74). Catalysed by pyridoxal phosphate phosphatase PHOSPHO2: 113815557.
Hydroxypyruvate <=> 2-Hydroxy-3-oxopropanoate (R01394, EC 5.3.1.22). Catalysed by hydroxypyruvate isomerase: Gip (113828872).
Glycine <=> L-2-Amino-3-oxobutanoic acid. Acetyl-CoA + Glycine <=> CoA + L-2-Amino-3-oxobutanoic acid (R00371, EC 2.3.1.29). Catalysed by glycine C-acetyltransferase: Gcat (113802340).
Glycine <=> L-Threonine. L-Threonine <=> Glycine + Acetaldehyde (R00751, EC 4.1.2.48). Catalysed by threonine aldolase: 113820796, 113825617.
L-Threonine <=> L-2-Amino-3-oxobutanoic acid. L-Threonine + NAD+ <=> L-2-Amino-3-oxobutanoic acid + NADH + H+ (R01465, EC 1.1.1.103). Catalysed by threonine 3-dehydrogenase: 113811370.
D-Aspartate <=> Oxaloacetate. D-Aspartate + H2O + Oxygen <=> Oxaloacetate + Ammonia + Hydrogen peroxide (R00359, EC 1.4.3.1). Catalysed by D-aspartate oxidase: Daao1 (113799947), 113827158.
Acetate <=> Acetyl adenylate. ATP + Acetate <=> Diphosphate + Acetyl adenylate (R00316, EC 6.2.1.1). Catalysed by acetyl-CoA synthetase: 113805920, AcCoAS.
Acetyl adenylate <=> Acetyl-CoA. Acetyl adenylate + CoA <=> AMP + Acetyl-CoA (R00236, EC 6.2.1.1). Catalysed by acetyl-CoA synthetase: 113805920, AcCoAS.
Acetaldehyde <=> Acetate. Acetaldehyde + NAD+ + H2O <=> Acetate + NADH + H+ (R00710, EC 1.2.1.3). Catalysed by aldehyde dehydrogenase (NAD+): 113803075, Aldh, 113823713; aldehyde dehydrogenase family 9 member A1: 113817093, 113817275; aldehyde dehydrogenase family 7 member A1: Aldh7A1.
Acetaldehyde <=> Acetate. Acetaldehyde + NADP+ + H2O <=> Acetate + NADPH + H+ (R00711, EC 1.2.1.5). Catalysed by aldehyde dehydrogenase (NAD(P)+): 113804012, Aldh-III, 113813545, 113820054, 113825730.
Acetyl phosphate <=> Acetate. Acetyl phosphate + H2O <=> Acetate + Orthophosphate (R00317, EC 3.6.1.7). Catalysed by acylphosphatase: 113819055, 138860765.
Pyruvate <=> Acetyl-CoA. Pyruvate + CoA + NAD+ <=> Acetyl-CoA + CO2 + NADH + H+ (R00209, EC 1.2.1.104). Catalysed by pyruvate dehydrogenase E1 component subunit alpha: 113806262, 113818169; pyruvate dehydrogenase E1 component subunit beta: Pdhb (113817644); dihydrolipoyl dehydrogenase: 113821421, 113826467; pyruvate dehydrogenase E2 component (dihydrolipoyllysine-residue acetyltransferase): muc (113817380).
Pyruvate <=> (S)-Lactate. (S)-Lactate + NAD+ <=> Pyruvate + NADH + H+ (R00703, EC 1.1.1.27). Catalysed by L-lactate dehydrogenase: Ldh (113809991).
Pyruvate <=> L-Cysteine. L-Cysteine + H2O <=> Hydrogen sulfide + Pyruvate + Ammonia (R00782, EC 4.4.1.1). Catalysed by cystathionine gamma-lyase: Cth.
L-Cystine <=> Thiocysteine. L-Cystine + H2O <=> Pyruvate + Ammonia + Thiocysteine (R02408, EC 4.4.1.1). Catalysed by cystathionine gamma-lyase: Cth.
L-Cysteate <=> 3-Sulfopyruvate. L-Cysteate + 2-Oxoglutarate <=> 3-Sulfopyruvate + L-Glutamate (R02433, EC 2.6.1.1). Catalysed by aspartate aminotransferase, cytoplasmic: Got1; aspartate aminotransferase, mitochondrial: Got2.
Mercaptopyruvate <=> L-Cysteine. L-Cysteine + 2-Oxoglutarate <=> Mercaptopyruvate + L-Glutamate (R00895, EC 2.6.1.3). Catalysed by cysteine transaminase: Cisd2 (113807991).
3-Sulfinylpyruvate <=> 3-Sulfino-L-alanine. 3-Sulfino-L-alanine + 2-Oxoglutarate <=> 3-Sulfinylpyruvate + L-Glutamate (R02619, EC 2.6.1.1). Catalysed by aspartate aminotransferase, cytoplasmic: Got1; aspartate aminotransferase, mitochondrial: Got2.
3-Sulfino-L-alanine <=> L-Cysteine. L-Cysteine + Oxygen <=> 3-Sulfino-L-alanine (R00893, EC 1.13.11.20). Catalysed by cysteine dioxygenase: 113815679.
L-Cysteine + [Enzyme]-cysteine <=> [Enzyme]-S-sulfanylcysteine. [Enzyme]-cysteine + L-Cysteine <=> [Enzyme]-S-sulfanylcysteine + L-Alanine (R07460, EC 2.8.1.7). Catalysed by cysteine desulfurase: Nfs1 (113826837).
3-Sulfino-L-alanine <=> Hypotaurine. 3-Sulfino-L-alanine <=> Hypotaurine + CO2 (R02466, EC 4.1.1.15, 4.1.1.29). Catalysed by glutamate decarboxylase: Gad1; sulfinoalanine decarboxylase / aspartate 1-decarboxylase: 113806937, 113810978, b, 113825529.
Taurine <=> L-Cysteate. L-Cysteate <=> Taurine + CO2 (R01682, EC 4.1.1.15, 4.1.1.29). Catalysed by glutamate decarboxylase: Gad1; sulfinoalanine decarboxylase / aspartate 1-decarboxylase: 113806937, 113810978, b, 113825529.
